One subsystem of 425254.0 (lanl/friendlyNets), a genome-scale metabolic model of Cellulosilyticum ruminicola: 13 reactions and 10 genes.
The model file names no subsystems; reactions are grouped by the subsystem or pathway that their identifiers have in BiGG, VMH, KEGG or MetaCyc, so a group may be only a fragment of its pathway.

1. CoA:apo-[acyl-carrier-protein] pantetheinephosphotransferase, EC 2.7.8.-, 2.7.8.7
   apo-ACP + CoA <-> Adenosine 3-5-bisphosphate + ACP  (cytosol)
   Genes: WP_054741804.1

2. ATP:pantothenate 4'-phosphotransferase, EC 2.7.1.33
   PAN + ATP -> ADP + H+ + 4-phosphopantothenate  (cytosol)
   Genes: WP_054741649.1

3. (R)-4'-Phosphopantothenate:L-cysteine ligase, EC 6.3.2.5
   CTP + 4-phosphopantothenate + L-Cysteine -> (R)-4'-Phosphopantothenoyl-L-cysteine + PPi + CMP + 2 H+  (cytosol)
   Genes: WP_054741651.1

4. N-[(R)-4'-Phosphopantothenoyl]-L-cysteine carboxy-lyase, EC 4.1.1.36
   H+ + (R)-4'-Phosphopantothenoyl-L-cysteine -> CO2 + Phosphopantetheine  (cytosol)
   Genes: WP_054741651.1

5. ATP:pantetheine-4'-phosphate adenylyltransferase, EC 2.7.7.3
   Phosphopantetheine + ATP -> PPi + Dephospho-CoA  (cytosol)
   Genes: WP_054739147.1

6. ATP:dephospho-CoA 3'-phosphotransferase, EC 2.7.1.24
   Dephospho-CoA + ATP -> ADP + CoA + H+  (cytosol)
   Genes: WP_054741337.1

7. (R)-4'-Phosphopantothenate:L-cysteine ligase, EC 6.3.2.5, 6.3.2.51
   ATP + L-Cysteine + 4-phosphopantothenate -> PPi + AMP + 2 H+ + (R)-4'-Phosphopantothenoyl-L-cysteine  (cytosol)
   Genes: WP_054741651.1

8. ATP:pantothenate 4'-phosphotransferase, EC 2.7.1.33
   N-Pantothenoylcysteine + ATP -> ADP + H+ + (R)-4'-Phosphopantothenoyl-L-cysteine  (cytosol)
   Genes: WP_054741649.1

9. (R)-Pantoate:NADP+ 2-oxidoreductase, EC 1.1.1.169
   Pantoate + NADP <-> 2-Dehydropantoate + NADPH + H+  (cytosol)
   Genes: WP_242861405.1 or WP_242861406.1

10. 5,10-Methylenetetrahydrofolate:3-methyl-2-oxobutanoate hydroxymethyltransferase, EC 2.1.2.11
   H2O + 3-Methyl-2-oxobutanoate + 5-10-Methylenetetrahydrofolate <-> Tetrahydrofolate + 2-Dehydropantoate  (cytosol)
   Genes: WP_054741355.1

11. ATP:pantothenate 4'-phosphotransferase, EC 2.7.1.33, 2.7.1.34
   Pantetheine + ATP -> ADP + H+ + Phosphopantetheine  (cytosol)
   Genes: WP_054741649.1

12. 2,3-Dihydroxy-3-methylbutanoate:NADP+ oxidoreductase (isomerizing), EC 1.1.1.86
   ALCTT + NADPH + H+ <-> NADP + 2,3-Dihydroxy-isovalerate  (cytosol)
   Genes: WP_054742606.1

13. 2,3-Dihydroxy-3-methylbutanoate hydro-lyase, EC 4.2.1.9
   2,3-Dihydroxy-isovalerate -> 3-Methyl-2-oxobutanoate + H2O  (cytosol)
   Genes: WP_054742612.1

Genes: WP_054741651.1, WP_054742612.1, WP_054741337.1, WP_054739147.1, WP_054741804.1, WP_054741649.1, WP_242861405.1, WP_242861406.1, WP_054741355.1, WP_054742606.1

Subsystem: Pantothenate and CoA biosynthesis